bsubtilis (hollowjellyfish0405/GEM-Analysis-gapseq-AlphaGEM-Zebrafish): aerobic respiration I (cytochrome c)
Organism: an organism or community that the file does not name
20 reactions and 15 genes.

reaction | equation | compartment | EC | gene rule | PMID
Ferrocytochrome-c:oxygen oxidoreductase | 4 H+ + O2 + 4 Cytochrome c2+ -> 2 H2O + 4 Cytochrome c3+ | cytosol | 1.9.3.1 | (sp_P24010_P24010 or sp_P34956_P34956) and sp_P24011_P24011 and sp_P24012_P24012 and (sp_P24013_P24013 or sp_P34959_P34959) | -
quinone reductase | H+ + NADH + Menaquinone 7 -> NAD + mql7 | cytosol | 7.1.1.2, 1.6.5.3 | (sp_O05229_O05229 or sp_Q9K2S2_Q9K2S2) and sp_O05260_O05260 and sp_P46344_P46344 and sp_Q795Y4_Q795Y4 | -
NADH:ubiquinone oxidoreductase | H+ + NADH + Q -> NAD + QH2 | cytosol | 7.1.1.2, 1.6.5.3 | (sp_O05229_O05229 or sp_Q9K2S2_Q9K2S2) and sp_O05260_O05260 and (sp_O05267_O05267 or sp_P46344_P46344 or sp_P80861_P80861) and sp_Q795Y4_Q795Y4 | -
NADH dehydrogenase (ubiquinone-8 & 3 protons) (periplasm) | 5 H+ [cytosol] + NADH [cytosol] + Ubiquinone-8 [cytosol] <-> NAD [cytosol] + 4 H+ [extracellular space] + Ubiquinol-8 [cytosol] | several | 7.1.1.2, 1.6.5.3 | (sp_O05229_O05229 or sp_Q9K2S2_Q9K2S2) and sp_O05260_O05260 and sp_P46344_P46344 and sp_Q795Y4_Q795Y4 | -
dihydronicotinamide adenine dinucleotide-coenzyme Q reductase | H+ + NADH + Ubiquinone-8 -> NAD + Ubiquinol-8 | cytosol | 7.1.1.2, 1.6.5.3 | (sp_O05229_O05229 or sp_Q9K2S2_Q9K2S2) and sp_O05260_O05260 and sp_P46344_P46344 and sp_Q795Y4_Q795Y4 | -
Complex I dehydrogenase | H+ + NADH + Ubiquinone-6 -> NAD + Ubiquinol-6 | cytosol | 7.1.1.2, 1.6.5.3 | (sp_O05229_O05229 or sp_Q9K2S2_Q9K2S2) and sp_O05260_O05260 and sp_P46344_P46344 and sp_Q795Y4_Q795Y4 | -
NADH dehydrogenase (menaquinone-7 & 4 protons) | 5 H+ [cytosol] + NADH [cytosol] + Menaquinone 7 [cytosol] -> NAD [cytosol] + 4 H+ [extracellular space] + mql7 [cytosol] | several | 7.1.1.2, 1.6.5.3 | (sp_O05229_O05229 or sp_Q9K2S2_Q9K2S2) and sp_O05260_O05260 and sp_P46344_P46344 and sp_Q795Y4_Q795Y4 | -
NADH dehydrogenase (methylmenaquinone-7 & 4 protons) | 5 H+ [cytosol] + NADH [cytosol] + methylmenaquinone 7 [cytosol] <-> NAD [cytosol] + 4 H+ [extracellular space] + methymenaquinol 7 [cytosol] | several | 7.1.1.2, 1.6.5.3 | (sp_O05229_O05229 or sp_Q9K2S2_Q9K2S2) and sp_O05260_O05260 and sp_P46344_P46344 and sp_Q795Y4_Q795Y4 | -
fumarate reductase | Fumarate + Menaquinol 8 -> Succinate + Menaquinone 8 | cytosol | 1.3.5.1 | - | -
fumarate reductase complex (i.e. FRD, involved in anaerobic respiration, repressed in aerobic respiration) | Succinate + Ubiquinone-8 -> Fumarate + Ubiquinol-8 | cytosol | 1.3.5.1 | sp_P08065_P08065 or sp_P08066_P08066 | -
fumarate reductase | Fumarate + 2-Demethylmenaquinol 8 -> Succinate + 2-Demethylmenaquinone 8 | cytosol | 1.3.5.1 | - | -
Succinic dehydrogenase | Succinate + Ubiquinone-6 -> Fumarate + Ubiquinol-6 | cytosol | 1.3.5.1 | sp_P08065_P08065 or sp_P08066_P08066 | -
succinate dehydrogenase (menaquinol 7:0 proton) | Fumarate [cytosol] + mql7 [extracellular space] <-> Succinate [cytosol] + Menaquinone 7 [extracellular space] | several | 1.3.5.1 | - | -
succinate dehydrogenase (methylmenaquinol 7: 0proton) | Fumarate [cytosol] + methymenaquinol 7 [extracellular space] -> Succinate [cytosol] + methylmenaquinone 7 [extracellular space] | several | 1.3.5.1 | - | -
quinone reductase | H+ + NADH + 2-Demethylmenaquinone 8 -> NAD + 2-Demethylmenaquinol 8 | cytosol | 7.1.1.2, 1.6.5.3 | (sp_O05229_O05229 or sp_Q9K2S2_Q9K2S2) and sp_O05260_O05260 and sp_P46344_P46344 and sp_Q795Y4_Q795Y4 | -
NADH dehydrogenase (demethylmenaquinone-8 & 3 protons) (periplasm) | NAD [cytosol] + 3 H+ [extracellular space] + 2-Demethylmenaquinol 8 [cytosol] -> 4 H+ [cytosol] + NADH [cytosol] + 2-Demethylmenaquinone 8 [cytosol] | several | 7.1.1.2, 1.6.5.3 | (sp_O05229_O05229 or sp_Q9K2S2_Q9K2S2) and sp_O05260_O05260 and sp_P46344_P46344 and sp_Q795Y4_Q795Y4 | -
NADH dehydrogenase (demethylmenaquinone-8 & 2.8 protons) | 3.8 H+ [cytosol] + NADH [cytosol] + 2-Demethylmenaquinone 8 [cytosol] -> NAD [cytosol] + 2.8 H+ [extracellular space] + 2-Demethylmenaquinol 8 [cytosol] | several | 7.1.1.2, 1.6.5.3 | (sp_O05229_O05229 or sp_Q9K2S2_Q9K2S2) and sp_O05260_O05260 and sp_P46344_P46344 and sp_Q795Y4_Q795Y4 | -
NADH dehydrogenase (menaquinone-8 & 0 protons) | H+ + NADH + Menaquinone 8 -> NAD + Menaquinol 8 | cytosol | 7.1.1.2, 1.6.5.3 | (sp_O05229_O05229 or sp_Q9K2S2_Q9K2S2) and sp_O05260_O05260 and sp_P46344_P46344 and sp_Q795Y4_Q795Y4 | -
NADH dehydrogenase (menaquinone-8 & 3 protons) (periplasm) | NAD [cytosol] + 3 H+ [extracellular space] + Menaquinol 8 [cytosol] -> 4 H+ [cytosol] + NADH [cytosol] + Menaquinone 8 [cytosol] | several | 7.1.1.2, 1.6.5.3 | (sp_O05229_O05229 or sp_Q9K2S2_Q9K2S2) and sp_O05260_O05260 and sp_P46344_P46344 and sp_Q795Y4_Q795Y4 | -
NADH dehydrogenase (menaquinone-8 & 2 protons) | 3 H+ [cytosol] + NADH [cytosol] + Menaquinone 8 [cytosol] -> NAD [cytosol] + 2 H+ [extracellular space] + Menaquinol 8 [cytosol] | several | 7.1.1.2, 1.6.5.3 | (sp_O05229_O05229 or sp_Q9K2S2_Q9K2S2) and sp_O05260_O05260 and sp_P46344_P46344 and sp_Q795Y4_Q795Y4 | -